# Tryptophan metabolism - Enterobacter sp. AN-K1
KEGG pathway enk00380
Organism: Enterobacter sp. AN-K1 (Prokaryotes > Bacteria > Enterobacteria > Enterobacter)
Genes are placed on KEGG's reference pathway by orthology. The organism may not use every step.
Class: Metabolism > Amino acid metabolism

[Reactions]
* 3-Hydroxyanthranilate => Cinnavalininate. 2 3-Hydroxyanthranilate + 4 Oxygen <=> Cinnavalininate + 2 Superoxide + 2 Hydrogen peroxide + 2 H+ (R02670, EC 1.11.1.21, 1.11.1.6). Catalysed by catalase: katE (LOC22_19490); catalase-peroxidase: katG (LOC22_10075).
* Indolepyruvate => Indole-3-acetaldehyde. Indolepyruvate <=> Indole-3-acetaldehyde + CO2 (R01974, EC 4.1.1.74). Catalysed by indolepyruvate decarboxylase: ipdC (LOC22_03820).
* 2-Oxoadipate => Glutaryl-CoA. 2-Oxoadipate + CoA + NAD+ <=> Glutaryl-CoA + CO2 + NADH + H+ (R01933, EC 1.2.1.-). Catalysed by dihydrolipoyl dehydrogenase: lpdA (LOC22_14605); 2-oxoglutarate dehydrogenase E2 component (dihydrolipoamide succinyltransferase): odhB (LOC22_17145).
* Crotonoyl-CoA => (S)-3-Hydroxybutanoyl-CoA. (S)-3-Hydroxybutanoyl-CoA <=> Crotonoyl-CoA + H2O (R03026, EC 4.2.1.17). Catalysed by enoyl-CoA hydratase: LOC22_20720; 3-hydroxyacyl-CoA dehydrogenase / enoyl-CoA hydratase / 3-hydroxybutyryl-CoA epimerase: fadJ (LOC22_03745); 3-hydroxyacyl-CoA dehydrogenase / enoyl-CoA hydratase / 3-hydroxybutyryl-CoA epimerase / enoyl-CoA isomerase: fadB (LOC22_09680).
* (S)-3-Hydroxybutanoyl-CoA => Acetoacetyl-CoA. (S)-3-Hydroxybutanoyl-CoA + NAD+ <=> Acetoacetyl-CoA + NADH + H+ (R01975, EC 1.1.1.35). Catalysed by 3-hydroxyacyl-CoA dehydrogenase / enoyl-CoA hydratase / 3-hydroxybutyryl-CoA epimerase: fadJ; 3-hydroxyacyl-CoA dehydrogenase / enoyl-CoA hydratase / 3-hydroxybutyryl-CoA epimerase / enoyl-CoA isomerase: fadB.
* Acetoacetyl-CoA => Acetyl-CoA. 2 Acetyl-CoA <=> CoA + Acetoacetyl-CoA (R00238, EC 2.3.1.9). Catalysed by acetyl-CoA C-acetyltransferase: LOC22_06430.
